# Caprolactam degradation - Klebsiella pneumoniae subsp. pneumoniae KPNIH32
KEGG pathway kpg00930
Organism: Klebsiella pneumoniae subsp. pneumoniae KPNIH32 (Prokaryotes > Bacteria > Enterobacteria > Klebsiella)
Derived from the reference map by orthology, which does not show that the pathway is active here.
Class: Metabolism > Xenobiotics biodegradation and metabolism

Reactions:
  5-Carboxy-2-pentenoyl-CoA => (3S)-3-Hydroxyadipyl-CoA. 5-Carboxy-2-pentenoyl-CoA + H2O <=> (3S)-3-Hydroxyadipyl-CoA (R06942, EC 4.2.1.17). Catalysed by enoyl-CoA hydratase: KPNIH32_12180; 3-hydroxyacyl-CoA dehydrogenase / enoyl-CoA hydratase / 3-hydroxybutyryl-CoA epimerase: fadJ (KPNIH32_19480); 3-hydroxyacyl-CoA dehydrogenase / enoyl-CoA hydratase / 3-hydroxybutyryl-CoA epimerase / enoyl-CoA isomerase: fadB (KPNIH32_01015).
  (3S)-3-Hydroxyadipyl-CoA => 3-Oxoadipyl-CoA. (3S)-3-Hydroxyadipyl-CoA + NAD+ <=> 3-Oxoadipyl-CoA + NADH + H+ (R06941, EC 1.1.1.35). Catalysed by 3-hydroxyacyl-CoA dehydrogenase / enoyl-CoA hydratase / 3-hydroxybutyryl-CoA epimerase: fadJ; 3-hydroxyacyl-CoA dehydrogenase / enoyl-CoA hydratase / 3-hydroxybutyryl-CoA epimerase / enoyl-CoA isomerase: fadB.

Compounds on the reference map, across all species:
Cyclohexanone; Cyclohexylamine; Cyclohexanol; 2-Hydroxycyclohexan-1-one; N-(6-Aminohexanoyl)-6-aminohexanoate; epsilon-Caprolactone; 3-Oxoadipyl-CoA; 6-Aminohexanoate; Cyclohexylsulfamate; 6-Hydroxyhexan-6-olide; trans-1,2-Cyclohexanediol; 1,8-Diazacyclotetradecane-2,9-dione; Adipate semialdehyde; 6-Hydroxyhexanoic acid; Adipate; Cyclohexane-1,2-dione; epsilon-Caprolactam; Cyclohexane; N-Cyclohexylformamide; Cyclohexyl isocyanide; cis-1,2-Cyclohexanediol; Adipyl-CoA; 5-Carboxy-2-pentenoyl-CoA; (3S)-3-Hydroxyadipyl-CoA; [N-(6-Aminohexanoyl)]n; 6-Aminohexanoate cyclic oligomer

Related pathways:
  Benzoate degradation
